A KEGG organism pathway
Organism: Spirosoma endbachense (Prokaryotes > Bacteria > Bacteroidota > Spirosoma) (part 2 of 2)
Derived from the reference map by orthology, which does not show that the pathway is active here.

Further reactions
2-Oxoglutarate <=> Succinyl-CoA. 2-Oxoglutarate + CoA + NAD+ <=> Succinyl-CoA + CO2 + NADH + H+ (R08549, EC 1.2.1.105). Catalysed by 2-oxoglutarate dehydrogenase E1 component: GJR95_22410; dihydrolipoyl dehydrogenase: lpdA; 2-oxoglutarate dehydrogenase E2 component (dihydrolipoamide succinyltransferase): odhB (GJR95_22415), GJR95_31060.
L-Glutamate <=> L-Glutamyl-tRNA(Glu). tRNA(Glu) + L-Glutamate + ATP <=> L-Glutamyl-tRNA(Glu) + Diphosphate + AMP (R05578, EC 6.1.1.17). Catalysed by glutamyl-tRNA synthetase: GJR95_38770.
L-Glutamyl-tRNA(Glu) <=> (S)-4-Amino-5-oxopentanoate. L-Glutamyl-tRNA(Glu) + NADPH + H+ <=> (S)-4-Amino-5-oxopentanoate + tRNA(Glu) + NADP+ (R04109, EC 1.2.1.70). Catalysed by glutamyl-tRNA reductase: GJR95_29480.
(S)-4-Amino-5-oxopentanoate <=> 5-Aminolevulinate. 5-Aminolevulinate <=> (S)-4-Amino-5-oxopentanoate (R02272, EC 5.4.3.8). Catalysed by glutamate-1-semialdehyde 2,1-aminomutase: GJR95_02480, hemL (GJR95_06280).
5-Aminolevulinate <=> Porphobilinogen. 2 5-Aminolevulinate <=> Porphobilinogen + 2 H2O (R00036, EC 4.2.1.24). Catalysed by porphobilinogen synthase: hemB (GJR95_10900).
Porphobilinogen <=> Hydroxymethylbilane. 4 Porphobilinogen + H2O <=> Hydroxymethylbilane + 4 Ammonia (R00084, EC 2.5.1.61). Catalysed by hydroxymethylbilane synthase: hemC (GJR95_29885).
Hydroxymethylbilane <=> Uroporphyrinogen III. Hydroxymethylbilane <=> Uroporphyrinogen III + H2O (R03165, EC 4.2.1.75). Catalysed by uroporphyrinogen-III synthase: GJR95_21490.
Uroporphyrinogen III <=> Precorrin 2. 2 S-Adenosyl-L-methionine + Uroporphyrinogen III <=> 2 S-Adenosyl-L-homocysteine + Precorrin 2 (R03194, EC 2.1.1.107). Catalysed by uroporphyrin-III C-methyltransferase: cobA (GJR95_00325), cobA (GJR95_17865).
3-Phospho-D-glycerate <=> 3-Phosphonooxypyruvate. 3-Phospho-D-glycerate + NAD+ <=> 3-Phosphonooxypyruvate + NADH + H+ (R01513, EC 1.1.1.95). Catalysed by D-3-phosphoglycerate dehydrogenase / 2-oxoglutarate reductase: serA (GJR95_12110), GJR95_14805, GJR95_23810.
D-Glyceraldehyde 3-phosphate <=> 3-Phospho-D-glycerate. D-Glyceraldehyde 3-phosphate + NADP+ + H2O <=> 3-Phospho-D-glycerate + NADPH + H+ (R01058, EC 1.2.1.9). Catalysed by glyceraldehyde-3-phosphate dehydrogenase (NADP+): GJR95_16475.
D-Fructose 6-phosphate <=> D-Erythrose 4-phosphate. D-Fructose 6-phosphate + Orthophosphate <=> Acetyl phosphate + D-Erythrose 4-phosphate + H2O (R00761, EC 4.1.2.22). Catalysed by xylulose-5-phosphate/fructose-6-phosphate phosphoketolase: GJR95_16895.
D-Ribose 5-phosphate <=> 5-Phospho-alpha-D-ribose 1-diphosphate. ATP + D-Ribose 5-phosphate <=> AMP + 5-Phospho-alpha-D-ribose 1-diphosphate (R01049, EC 2.7.6.1). Catalysed by ribose-phosphate pyrophosphokinase: prs (GJR95_22870).
L-Serine <=> O-Acetyl-L-serine. L-Serine + Acetyl-CoA <=> O-Acetyl-L-serine + CoA (R00586, EC 2.3.1.30). Catalysed by serine O-acetyltransferase: GJR95_06980.
Hydrogen sulfide + O-Acetyl-L-serine <=> Acetate + L-Cysteine. O-Acetyl-L-serine + Hydrogen sulfide <=> L-Cysteine + Acetate (R00897, EC 2.5.1.47). Catalysed by cysteine synthase: GJR95_04845, cysK (GJR95_06985), GJR95_14065.
L-Serine <=> 5,10-Methylenetetrahydromethanopterin. L-Serine + 5,6,7,8-Tetrahydromethanopterin <=> 5,10-Methylenetetrahydromethanopterin + Glycine + H2O (R09099, EC 2.1.2.1). Catalysed by glycine hydroxymethyltransferase: GJR95_38355.
2-Phospho-D-glycerate <=> 3-Phospho-D-glycerate (R01518, EC 5.4.2.11, 5.4.2.12). Catalysed by 2,3-bisphosphoglycerate-dependent phosphoglycerate mutase: GJR95_12670; 2,3-bisphosphoglycerate-independent phosphoglycerate mutase: GJR95_22420.
alpha-D-Glucose 6-phosphate <=> beta-D-Fructose 6-phosphate (R02740, EC 5.3.1.9). Catalysed by glucose-6-phosphate isomerase: GJR95_03935.
Homogentisate <=> 4-Maleylacetoacetate. Homogentisate + Oxygen <=> 4-Maleylacetoacetate (R02519, EC 1.13.11.5). Catalysed by homogentisate 1,2-dioxygenase: GJR95_08985.
3,4-Dihydroxybenzoate <=> 3-Carboxy-cis,cis-muconate. 3,4-Dihydroxybenzoate + Oxygen <=> 3-Carboxy-cis,cis-muconate (R01631, EC 1.13.11.3). Catalysed by protocatechuate 3,4-dioxygenase, alpha subunit: pcaG (GJR95_37905); protocatechuate 3,4-dioxygenase, beta subunit: pcaH (GJR95_37900), GJR95_40890.
4-Hydroxybenzoate <=> 3,4-Dihydroxybenzoate. 4-Hydroxybenzoate + Oxygen + NADPH + H+ <=> 3,4-Dihydroxybenzoate + NADP+ + H2O (R01298, EC 1.14.13.2). Catalysed by p-hydroxybenzoate 3-monooxygenase: GJR95_37920.
2,3-Dihydroxytoluene <=> 2-Hydroxy-6-keto-2,4-heptadienoate. 2,3-Dihydroxytoluene + Oxygen <=> 2-Hydroxy-6-keto-2,4-heptadienoate (R04089, EC 1.13.11.2). Catalysed by catechol 2,3-dioxygenase: GJR95_25835.
Formaldehyde <=> Formate. Formaldehyde + NAD+ + H2O <=> Formate + NADH + H+ (R00604, EC 1.2.1.46). Catalysed by glutathione-independent formaldehyde dehydrogenase: fdhA (GJR95_05275).
4-Hydroxybenzaldehyde <=> 4-Hydroxybenzoate. 4-Hydroxybenzaldehyde + NADP+ + H2O <=> 4-Hydroxybenzoate + NADPH + H+ (R01294, EC 1.2.1.96). Catalysed by 4-hydroxybenzaldehyde dehydrogenase (NADP+): GJR95_32230.
D-Gluconic acid <=> 6-Phospho-D-gluconate. ATP + D-Gluconic acid <=> ADP + 6-Phospho-D-gluconate (R01737, EC 2.7.1.12). Catalysed by gluconokinase: GJR95_13215.
2-Dehydro-3-deoxy-D-gluconate <=> (4S)-4,6-Dihydroxy-2,5-dioxohexanoate. 2-Dehydro-3-deoxy-D-gluconate + NAD+ <=> (4S)-4,6-Dihydroxy-2,5-dioxohexanoate + NADH + H+ (R01542, EC 1.1.1.127). Catalysed by 2-dehydro-3-deoxy-D-gluconate 5-dehydrogenase: GJR95_18730, GJR95_28700.
L-Aspartate 4-semialdehyde <=> (2S,4S)-4-Hydroxy-2,3,4,5-tetrahydrodipicolinate. L-Aspartate 4-semialdehyde + Pyruvate <=> (2S,4S)-4-Hydroxy-2,3,4,5-tetrahydrodipicolinate + H2O (R10147, EC 4.3.3.7). Catalysed by 4-hydroxy-tetrahydrodipicolinate synthase: GJR95_35355, GJR95_35415, GJR95_40440.
L-2,4-Diaminobutanoate <=> 1,3-Diaminopropane. L-2,4-Diaminobutanoate <=> 1,3-Diaminopropane + CO2 (R07650, EC 4.1.1.86). Catalysed by L-2,4-diaminobutyrate decarboxylase: GJR95_13055.
3-Hydroxypimeloyl-CoA <=> 3-Oxopimeloyl-CoA. 3-Hydroxypimeloyl-CoA + NAD+ <=> 3-Oxopimeloyl-CoA + NADH + H+ (R05305, EC 1.1.1.35). Catalysed by 3-hydroxyacyl-CoA dehydrogenase / enoyl-CoA hydratase / 3-hydroxybutyryl-CoA epimerase: GJR95_04205; 3-hydroxyacyl-CoA dehydrogenase: GJR95_41240.
3-Oxopimeloyl-CoA <=> Glutaryl-CoA. 3-Oxopimeloyl-CoA + CoA <=> Glutaryl-CoA + Acetyl-CoA (R05586, EC 2.3.1.16). Catalysed by acetyl-CoA acyltransferase: GJR95_27105.
Xanthine <=> Urate. Xanthine + NAD+ + H2O <=> Urate + NADH + H+ (R02103, EC 1.17.1.4). Catalysed by xanthine dehydrogenase YagR molybdenum-binding subunit: GJR95_02615, GJR95_26635, GJR95_37690, GJR95_37730; xanthine dehydrogenase YagS FAD-binding subunit: GJR95_02610, GJR95_26640, GJR95_37685, GJR95_37725; xanthine dehydrogenase small subunit: GJR95_03825; xanthine dehydrogenase large subunit: GJR95_03820; xanthine dehydrogenase YagT iron-sulfur-binding subunit: GJR95_02605, GJR95_26645, paoA (GJR95_37680), GJR95_37720.
Urate <=> 5-Hydroxyisourate. Urate + Oxygen + H2O <=> 5-Hydroxyisourate + Hydrogen peroxide (R02106, EC 1.7.3.3). Catalysed by urate oxidase: pucL (GJR95_03755).
5-Hydroxyisourate <=> 5-Hydroxy-2-oxo-4-ureido-2,5-dihydro-1H-imidazole-5-carboxylate. 5-Hydroxyisourate + H2O <=> 5-Hydroxy-2-oxo-4-ureido-2,5-dihydro-1H-imidazole-5-carboxylate (R06601, EC 3.5.2.17). Catalysed by 5-hydroxyisourate hydrolase: uraH (GJR95_03730).
5-Hydroxy-2-oxo-4-ureido-2,5-dihydro-1H-imidazole-5-carboxylate <=> (S)-Allantoin. 5-Hydroxy-2-oxo-4-ureido-2,5-dihydro-1H-imidazole-5-carboxylate <=> (S)-Allantoin + CO2 (R06604, EC 4.1.1.97). Catalysed by 2-oxo-4-hydroxy-4-carboxy-5-ureidoimidazoline decarboxylase: uraD (GJR95_03735).
(S)-Allantoin <=> Allantoate. (S)-Allantoin + H2O <=> Allantoate (R02425, EC 3.5.2.5). Catalysed by allantoinase: allB (GJR95_03750).
Urea <=> HCO3- + Ammonia. Urea + 2 H2O <=> HCO3- + 2 Ammonia (R13420, EC 3.5.1.5). Catalysed by urease subunit alpha: ureC (GJR95_03790); urease subunit beta: GJR95_03795; urease subunit gamma: ureA (GJR95_03800).
Ammonia <=> L-Glutamine. ATP + L-Glutamate + Ammonia <=> ADP + Orthophosphate + L-Glutamine (R00253, EC 6.3.1.2). Catalysed by glutamine synthetase: GJR95_19715, GJR95_30945, GJR95_30970.
Allantoate <=> (S)-Ureidoglycine. Allantoate + H2O <=> (S)-Ureidoglycine + Ammonia + CO2 (R02423, EC 3.5.3.9). Catalysed by allantoate deiminase: GJR95_03745.
(S)-Ureidoglycine <=> (S)-Ureidoglycolate. (S)-Ureidoglycine + H2O <=> (S)-Ureidoglycolate + Ammonia (R05554, EC 3.5.3.26). Catalysed by (S)-ureidoglycine aminohydrolase: GJR95_03740.
1,3,7-Trimethyluric acid <=> 3,6,8-Trimethylallantoin. 1,3,7-Trimethyluric acid + Oxygen + 2 H2O <=> 3,6,8-Trimethylallantoin + CO2 + Hydrogen peroxide (R07981, EC 1.7.3.3). Catalysed by urate oxidase: pucL.
Acrylic acid <=> Acrylamide. Acrylic acid + Ammonia <=> Acrylamide + H2O (R05551, EC 3.5.1.4). Catalysed by amidase: GJR95_09590, GJR95_39630, GJR95_40555.
3'-Phosphoadenylyl sulfate <=> Adenylyl sulfate. 3'-Phosphoadenylyl sulfate + H2O <=> Adenylyl sulfate + Orthophosphate (R00508, EC 3.1.3.7). Catalysed by bifunctional oligoribonuclease and PAP phosphatase NrnA: GJR95_28160.
O-Succinyl-L-homoserine + Hydrogen sulfide <=> L-Homocysteine + Succinate (R01288, EC 2.5.1.48, 2.5.1.-). Catalysed by cystathionine gamma-synthase: GJR95_00965, GJR95_01140; O-succinylhomoserine sulfhydrylase: GJR95_17835.
2-Dehydro-3-deoxy-L-galactonate <=> (4S)-4,6-Dihydroxy-2,5-dioxohexanoate. 2-Dehydro-3-deoxy-L-galactonate + NAD+ <=> (4S)-4,6-Dihydroxy-2,5-dioxohexanoate + NADH + H+ (R11035, EC 1.1.1.389). Catalysed by 2-dehydro-3-deoxy-L-galactonate 5-dehydrogenase: GJR95_03455.
D-Glucose 1-phosphate <=> UDP-glucose. UTP + D-Glucose 1-phosphate <=> Diphosphate + UDP-glucose (R00289, EC 2.7.7.9). Catalysed by UTP--glucose-1-phosphate uridylyltransferase: galU (GJR95_39735).
UDP-glucose <=> UDP-glucuronate. UDP-glucose + H2O + 2 NAD+ <=> UDP-glucuronate + 2 NADH + 2 H+ (R00286, EC 1.1.1.22). Catalysed by UDPglucose 6-dehydrogenase: GJR95_21255.
(R)-Lactate <=> Pyruvate. (R)-Lactate + NAD+ <=> Pyruvate + NADH + H+ (R00704, EC 1.1.1.28). Catalysed by D-lactate dehydrogenase: GJR95_11230.
Ethanol <=> Acetaldehyde. Ethanol + NADP+ <=> Acetaldehyde + NADPH + H+ (R00746, EC 1.1.1.2). Catalysed by alcohol dehydrogenase (NADP+): GJR95_01915, GJR95_14300, GJR95_36660.
Ethanol <=> Acetaldehyde. Ethanol + NAD+ <=> Acetaldehyde + NADH + H+ (R00754, EC 1.1.1.1). Catalysed by alcohol dehydrogenase, propanol-preferring: adhP (GJR95_11240).
D-Fructose 1-phosphate <=> Glycerone phosphate. D-Fructose 1-phosphate <=> Glycerone phosphate + D-Glyceraldehyde (R02568, EC 4.1.2.13). Catalysed by fructose-bisphosphate aldolase, class II: fbaA.
D-Glucose 1-phosphate <=> alpha-D-Glucose. D-Glucose 1-phosphate + H2O <=> alpha-D-Glucose + Orthophosphate (R00947, EC 3.1.3.10). Catalysed by glucose-1-phosphatase: GJR95_34505.
alpha-D-Glucose <=> beta-D-Glucose (R01602, EC 5.1.3.3). Catalysed by aldose 1-epimerase: GJR95_04790, GJR95_20290, GJR95_41295.
beta-D-Glucose <=> D-Glucono-1,5-lactone. beta-D-Glucose + NAD+ <=> D-Glucono-1,5-lactone + NADH + H+ (R01520, EC 1.1.1.47). Catalysed by glucose 1-dehydrogenase: GJR95_03490, GJR95_34290, GJR95_40755.
D-Glucono-1,5-lactone <=> D-Gluconic acid. D-Glucono-1,5-lactone + H2O <=> D-Gluconic acid (R01519, EC 3.1.1.17). Catalysed by gluconolactonase: GJR95_03470, GJR95_21665, GJR95_22180, GJR95_30415, GJR95_34275.
beta-D-Glucose <=> D-Glucono-1,5-lactone. beta-D-Glucose + NADP+ <=> D-Glucono-1,5-lactone + NADPH + H+ (R01521, EC 1.1.1.47). Catalysed by glucose 1-dehydrogenase: GJR95_03490, GJR95_34290, GJR95_40755.
beta-D-Glucose <=> beta-D-Glucose 6-phosphate. ATP + beta-D-Glucose <=> ADP + beta-D-Glucose 6-phosphate (R01600, EC 2.7.1.2). Catalysed by glucokinase: GJR95_15930, GJR95_22370, GJR95_25580, GJR95_28775, GJR95_37280, GJR95_37305.
alpha-D-Glucose <=> alpha-D-Glucose 6-phosphate. ATP + alpha-D-Glucose <=> ADP + alpha-D-Glucose 6-phosphate (R01786, EC 2.7.1.2). Catalysed by glucokinase: GJR95_15930, GJR95_22370, GJR95_25580, GJR95_28775, GJR95_37280, GJR95_37305.
D-Glucose 1-phosphate <=> alpha-D-Glucose 6-phosphate (R00959, EC 5.4.2.2). Catalysed by phosphoglucomutase: GJR95_19765.
Butanoyl-CoA <=> Crotonoyl-CoA. Butanoyl-CoA + FAD <=> FADH2 + Crotonoyl-CoA (R01175, EC 1.3.8.1). Catalysed by butyryl-CoA dehydrogenase: GJR95_21250.
2,4,6/3,5-Pentahydroxycyclohexanone <=> 3D-3,5/4-Trihydroxycyclohexane-1,2-dione. 2,4,6/3,5-Pentahydroxycyclohexanone <=> 3D-3,5/4-Trihydroxycyclohexane-1,2-dione + H2O (R02782, EC 4.2.1.44). Catalysed by inosose dehydratase: GJR95_32605.
D-Glucuronate <=> D-Fructuronate (R01482, EC 5.3.1.12). Catalysed by glucuronate isomerase: uxaC.
Pyridoxine <=> Pyridoxal. Pyridoxine + NADP+ <=> Pyridoxal + NADPH + H+ (R01708, EC 1.1.1.65). Catalysed by pyridoxine 4-dehydrogenase: GJR95_05075.
Pyridoxamine <=> Pyridoxal. Pyridoxamine + H2O + Oxygen <=> Pyridoxal + Ammonia + Hydrogen peroxide (R01710, EC 1.4.3.5). Catalysed by pyridoxamine 5'-phosphate oxidase: GJR95_07045, pdxH (GJR95_08685).
Pyridoxine <=> Pyridoxal. Pyridoxine + Oxygen <=> Pyridoxal + Hydrogen peroxide (R01711, EC 1.4.3.5). Catalysed by pyridoxamine 5'-phosphate oxidase: GJR95_07045, pdxH.
L-Homoserine <=> O-Phospho-L-homoserine. ATP + L-Homoserine <=> ADP + O-Phospho-L-homoserine (R01771, EC 2.7.1.39). Catalysed by homoserine kinase: GJR95_09220.
O-Phospho-L-homoserine <=> L-Threonine. O-Phospho-L-homoserine + H2O <=> L-Threonine + Orthophosphate (R01466, EC 4.2.3.1). Catalysed by threonine synthase: thrC (GJR95_10830), GJR95_17715.
L-Threonine <=> Glycine. L-Threonine <=> Glycine + Acetaldehyde (R00751, EC 4.1.2.48). Catalysed by threonine aldolase: GJR95_17745.
L-Homoserine <=> L-Aspartate 4-semialdehyde. L-Homoserine + NAD+ <=> L-Aspartate 4-semialdehyde + NADH + H+ (R01773, EC 1.1.1.3). Catalysed by bifunctional aspartokinase / homoserine dehydrogenase 1: thrA.
L-Homoserine <=> L-Aspartate 4-semialdehyde. L-Homoserine + NADP+ <=> L-Aspartate 4-semialdehyde + NADPH + H+ (R01775, EC 1.1.1.3). Catalysed by bifunctional aspartokinase / homoserine dehydrogenase 1: thrA.
L-Homoserine <=> O-Succinyl-L-homoserine. Succinyl-CoA + L-Homoserine <=> CoA + O-Succinyl-L-homoserine (R01777, EC 2.3.1.46). Catalysed by homoserine O-acetyltransferase/O-succinyltransferase: metX (GJR95_21000), GJR95_24805.
Pectin <=> Pectate. Pectin + n H2O <=> n Methanol + Pectate (R02362, EC 3.1.1.11). Catalysed by pectinesterase: GJR95_34895, GJR95_35645.
4-(4-Deoxy-alpha-D-gluc-4-enuronosyl)-D-galacturonate <=> 5-Dehydro-4-deoxy-D-glucuronate. 4-(4-Deoxy-alpha-D-gluc-4-enuronosyl)-D-galacturonate <=> 2 5-Dehydro-4-deoxy-D-glucuronate (R04382, EC 4.2.2.6). Catalysed by oligogalacturonide lyase: GJR95_08355.
L-Rhamnose <=> L-Rhamnulose (R02437, EC 5.3.1.14). Catalysed by L-rhamnose isomerase / sugar isomerase: GJR95_18805.
2-Dehydro-3-deoxy-L-rhamnonate <=> (S)-Lactaldehyde. 2-Dehydro-3-deoxy-L-rhamnonate <=> (S)-Lactaldehyde + Pyruvate (R02261, EC 4.1.2.53). Catalysed by 2-dehydro-3-deoxy-L-rhamnonate aldolase: GJR95_28835.
2-Dehydro-3-deoxy-L-rhamnonate <=> 2,4-Diketo-3-deoxy-L-fuconate. 2-Dehydro-3-deoxy-L-rhamnonate + NAD+ <=> 2,4-Diketo-3-deoxy-L-fuconate + NADH + H+ (R11339, EC 1.1.1.401). Catalysed by 2-dehydro-3-deoxy-L-rhamnonate dehydrogenase (NAD+): GJR95_17665.
epsilon-Caprolactone <=> 6-Hydroxyhexanoic acid. epsilon-Caprolactone + H2O <=> 6-Hydroxyhexanoic acid (R03751, EC 3.1.1.17). Catalysed by gluconolactonase: GJR95_03470, GJR95_21665, GJR95_22180, GJR95_30415, GJR95_34275.
LL-2,6-Diaminoheptanedioate <=> meso-2,6-Diaminoheptanedioate (R02735, EC 5.1.1.7). Catalysed by diaminopimelate epimerase: GJR95_18230.
meso-2,6-Diaminoheptanedioate <=> L-Lysine. meso-2,6-Diaminoheptanedioate <=> L-Lysine + CO2 (R00451, EC 4.1.1.20). Catalysed by diaminopimelate decarboxylase: lysA (GJR95_20640).
2-Carboxy-2,5-dihydro-5-oxofuran-2-acetate <=> 3-Carboxy-cis,cis-muconate (R03307, EC 5.5.1.2). Catalysed by 3-carboxy-cis,cis-muconate cycloisomerase: pcaB (GJR95_37910).
2-Carboxy-2,5-dihydro-5-oxofuran-2-acetate <=> 2-Oxo-2,3-dihydrofuran-5-acetate. 2-Carboxy-2,5-dihydro-5-oxofuran-2-acetate <=> 2-Oxo-2,3-dihydrofuran-5-acetate + CO2 (R03470, EC 4.1.1.44). Catalysed by 4-carboxymuconolactone decarboxylase: GJR95_17285; 3-oxoadipate enol-lactonase / 4-carboxymuconolactone decarboxylase: pcaD.
D-Allose 6-phosphate <=> D-Allulose 6-phosphate (R09030, EC 5.3.1.6). Catalysed by ribose 5-phosphate isomerase B: rpiB.
3-Hydroxy-3-(4-methylpent-3-en-1-yl)glutaryl-CoA <=> 7-Methyl-3-oxo-6-octenoyl-CoA. 3-Hydroxy-3-(4-methylpent-3-en-1-yl)glutaryl-CoA <=> 7-Methyl-3-oxo-6-octenoyl-CoA + Acetate (R08090, EC 4.1.3.4). Catalysed by hydroxymethylglutaryl-CoA lyase: GJR95_20410.
7-Methyl-3-oxo-6-octenoyl-CoA <=> 5-Methylhex-4-enoyl-CoA + Acetyl-CoA. 7-Methyl-3-oxo-6-octenoyl-CoA + CoA <=> 5-Methylhex-4-enoyl-CoA + Acetyl-CoA (R08091, EC 2.3.1.16). Catalysed by acetyl-CoA acyltransferase: GJR95_27105.
(2E)-5-Methylhexa-2,4-dienoyl-CoA <=> 3-Hydroxy-5-methylhex-4-enoyl-CoA. (2E)-5-Methylhexa-2,4-dienoyl-CoA + H2O <=> 3-Hydroxy-5-methylhex-4-enoyl-CoA (R08093, EC 4.2.1.17). Catalysed by 3-hydroxyacyl-CoA dehydrogenase / enoyl-CoA hydratase / 3-hydroxybutyryl-CoA epimerase: GJR95_04205.
3-Hydroxy-5-methylhex-4-enoyl-CoA <=> 5-Methyl-3-oxo-4-hexenoyl-CoA. 3-Hydroxy-5-methylhex-4-enoyl-CoA + NAD+ <=> 5-Methyl-3-oxo-4-hexenoyl-CoA + NADH + H+ (R08094, EC 1.1.1.35). Catalysed by 3-hydroxyacyl-CoA dehydrogenase / enoyl-CoA hydratase / 3-hydroxybutyryl-CoA epimerase: GJR95_04205.
5-Methyl-3-oxo-4-hexenoyl-CoA <=> 3-Methylcrotonyl-CoA. 5-Methyl-3-oxo-4-hexenoyl-CoA + CoA <=> 3-Methylcrotonyl-CoA + Acetyl-CoA (R08095, EC 2.3.1.16). Catalysed by acetyl-CoA acyltransferase: GJR95_27105.
4-Hydroxyphenylglyoxylate <=> 4-Hydroxybenzaldehyde. 4-Hydroxyphenylglyoxylate <=> 4-Hydroxybenzaldehyde + CO2 (R02672, EC 4.1.1.7). Catalysed by benzoylformate decarboxylase: GJR95_13540.
O-Phospho-L-serine <=> 3-Phosphonooxypyruvate. O-Phospho-L-serine + 2-Oxoglutarate <=> 3-Phosphonooxypyruvate + L-Glutamate (R04173, EC 2.6.1.52). Catalysed by phosphoserine aminotransferase: GJR95_12115, GJR95_40815.
2,3,4,5-Tetrahydrodipicolinate <=> (2S,4S)-4-Hydroxy-2,3,4,5-tetrahydrodipicolinate. 2,3,4,5-Tetrahydrodipicolinate + NAD+ + H2O <=> (2S,4S)-4-Hydroxy-2,3,4,5-tetrahydrodipicolinate + NADH + H+ (R04198, EC 1.17.1.8). Catalysed by 4-hydroxy-tetrahydrodipicolinate reductase: dapB (GJR95_33020).
2,3,4,5-Tetrahydrodipicolinate <=> (2S,4S)-4-Hydroxy-2,3,4,5-tetrahydrodipicolinate. 2,3,4,5-Tetrahydrodipicolinate + NADP+ + H2O <=> (2S,4S)-4-Hydroxy-2,3,4,5-tetrahydrodipicolinate + NADPH + H+ (R04199, EC 1.17.1.8). Catalysed by 4-hydroxy-tetrahydrodipicolinate reductase: dapB.
2,3,4,5-Tetrahydrodipicolinate <=> N-Succinyl-2-L-amino-6-oxoheptanedioate. Succinyl-CoA + 2,3,4,5-Tetrahydrodipicolinate + H2O <=> CoA + N-Succinyl-2-L-amino-6-oxoheptanedioate (R04365, EC 2.3.1.117). Catalysed by 2,3,4,5-tetrahydropyridine-2,6-dicarboxylate N-succinyltransferase: GJR95_02120.
N-Succinyl-LL-2,6-diaminoheptanedioate <=> N-Succinyl-2-L-amino-6-oxoheptanedioate. N-Succinyl-LL-2,6-diaminoheptanedioate + 2-Oxoglutarate <=> N-Succinyl-2-L-amino-6-oxoheptanedioate + L-Glutamate (R04475, EC 2.6.1.17). Catalysed by acetylornithine/N-succinyldiaminopimelate aminotransferase: GJR95_32925.
3-Sulfocatechol <=> 2-Hydroxymuconate. 3-Sulfocatechol + Oxygen + H2O <=> 2-Hydroxymuconate + Sulfite (R07795, EC 1.13.11.2). Catalysed by catechol 2,3-dioxygenase: GJR95_25835.
Chloroacetaldehyde <=> Chloroacetic acid. Chloroacetaldehyde + NAD+ + H2O <=> Chloroacetic acid + NADH + H+ (R05286, EC 1.2.1.3). Catalysed by aldehyde dehydrogenase (NAD+): GJR95_06730, GJR95_12265.
trans-3-Chloro-2-propene-1-ol <=> trans-3-Chloroallyl aldehyde. trans-3-Chloro-2-propene-1-ol + NAD+ <=> trans-3-Chloroallyl aldehyde + NADH + H+ (R05233, EC 1.1.1.1). Catalysed by alcohol dehydrogenase, propanol-preferring: adhP.
trans-3-Chloroallyl aldehyde <=> trans-3-Chloroacrylic acid. trans-3-Chloroallyl aldehyde + H2O <=> trans-3-Chloroacrylic acid + 2 H+ (R05237, EC 1.2.1.3). Catalysed by aldehyde dehydrogenase (NAD+): GJR95_06730, GJR95_12265.
cis-3-Chloro-2-propene-1-ol <=> cis-3-Chloroallyl aldehyde. cis-3-Chloro-2-propene-1-ol + NAD+ <=> cis-3-Chloroallyl aldehyde + NADH + H+ (R05234, EC 1.1.1.1). Catalysed by alcohol dehydrogenase, propanol-preferring: adhP.
cis-3-Chloroallyl aldehyde <=> cis-3-Chloroacrylic acid. cis-3-Chloroallyl aldehyde + H2O <=> cis-3-Chloroacrylic acid + 2 H+ (R05238, EC 1.2.1.3). Catalysed by aldehyde dehydrogenase (NAD+): GJR95_06730, GJR95_12265.
3-Vinylcatechol <=> 2-Hydroxy-6-oxoocta-2,4,7-trienoate. 3-Vinylcatechol + Oxygen <=> 2-Hydroxy-6-oxoocta-2,4,7-trienoate (R05404, EC 1.13.11.2). Catalysed by catechol 2,3-dioxygenase: GJR95_25835.
Benzoylacetyl-CoA <=> Benzoyl-CoA. Benzoylacetyl-CoA + CoA <=> Benzoyl-CoA + Acetyl-CoA (R05506, EC 2.3.1.16). Catalysed by acetyl-CoA acyltransferase: GJR95_27105.
4-Chlorocatechol <=> 5-Chloro-2-hydroxymuconic semialdehyde. 4-Chlorocatechol + Oxygen <=> 5-Chloro-2-hydroxymuconic semialdehyde (R05406, EC 1.13.11.2). Catalysed by catechol 2,3-dioxygenase: GJR95_25835.
D-Mannonate <=> 2-Dehydro-3-deoxy-D-gluconate. D-Mannonate <=> 2-Dehydro-3-deoxy-D-gluconate + H2O (R05606, EC 4.2.1.8). Catalysed by mannonate dehydratase: uxuA (GJR95_09390), GJR95_18580, uxuA (GJR95_22760), GJR95_26805; mannonate dehydratase: GJR95_15690, GJR95_30710, GJR95_34785.
Ferulate <=> Feruloyl-CoA. Ferulate + CoA + ATP <=> Feruloyl-CoA + Products of ATP breakdown (R05744, EC 6.2.1.34). Catalysed by trans-feruloyl-CoA synthase: GJR95_37960.
Limonene-1,2-epoxide <=> Limonene-1,2-diol. Limonene-1,2-epoxide + H2O <=> Limonene-1,2-diol (R05784, EC 3.3.2.8). Catalysed by limonene-1,2-epoxide hydrolase: GJR95_38445.
1-Hydroxymethylnaphthalene <=> 1-Naphthaldehyde. 1-Hydroxymethylnaphthalene + NAD+ <=> 1-Naphthaldehyde + NADH + H+ (R06917, EC 1.1.1.1). Catalysed by alcohol dehydrogenase, propanol-preferring: adhP.
(2-Naphthyl)methanol <=> 2-Naphthaldehyde. (2-Naphthyl)methanol + NAD+ <=> 2-Naphthaldehyde + NADH + H+ (R06927, EC 1.1.1.1). Catalysed by alcohol dehydrogenase, propanol-preferring: adhP.
2-Phenylacetamide <=> Phenylacetic acid. 2-Phenylacetamide + H2O <=> Phenylacetic acid + Ammonia (R02540, EC 3.5.1.4). Catalysed by amidase: GJR95_09590, GJR95_39630, GJR95_40555.
Phenylacetonitrile <=> Phenylacetic acid. Phenylacetonitrile + 2 H2O <=> Phenylacetic acid + Ammonia (R07855, EC 3.5.5.1). Catalysed by nitrilase: GJR95_23500, GJR95_33280.
alpha-Oxo-benzeneacetic acid <=> Benzaldehyde. alpha-Oxo-benzeneacetic acid <=> Benzaldehyde + CO2 (R01764, EC 4.1.1.7). Catalysed by benzoylformate decarboxylase: GJR95_13540.
Benzonitrile <=> Benzoate. Benzonitrile + 2 H2O <=> Benzoate + Ammonia (R05591, EC 3.5.5.1). Catalysed by nitrilase: GJR95_23500, GJR95_33280.
Benzamide <=> Benzoate. Benzamide + H2O <=> Benzoate + Ammonia (R05590, EC 3.5.1.4). Catalysed by amidase: GJR95_09590, GJR95_39630, GJR95_40555.
Trinitrotoluene <=> 4-Hydroxylamino-2,6-dinitrotoluene. Trinitrotoluene + 2 NADPH + 2 H+ <=> 4-Hydroxylamino-2,6-dinitrotoluene + 2 NADP+ + H2O (R08014, EC 1.-.-.-). Catalysed by N-ethylmaleimide reductase: GJR95_14045, GJR95_32130.
Trinitrotoluene <=> 4-Hydroxylamino-2,6-dinitrotoluene. Trinitrotoluene + 2 NADH + 2 H+ <=> 4-Hydroxylamino-2,6-dinitrotoluene + 2 NAD+ + H2O (R08017, EC 1.-.-.-). Catalysed by N-ethylmaleimide reductase: GJR95_14045, GJR95_32130.
Trinitrotoluene <=> 2-Hydroxylamino-4,6-dinitrotoluene. Trinitrotoluene + 2 NADH + 2 H+ <=> 2-Hydroxylamino-4,6-dinitrotoluene + 2 NAD+ + H2O (R08042, EC 1.-.-.-). Catalysed by N-ethylmaleimide reductase: GJR95_14045, GJR95_32130.
L-Fucono-1,5-lactone <=> L-Fuconate. L-Fucono-1,5-lactone + H2O <=> L-Fuconate (R10689, EC 3.1.1.120). Catalysed by L-fucono-1,5-lactonase: GJR95_12190, GJR95_13765.
(4S)-Limonene-1,2-epoxide <=> (1R,2R,4S)-Limonene-1,2-diol. (4S)-Limonene-1,2-epoxide + H2O <=> (1R,2R,4S)-Limonene-1,2-diol (R09387, EC 3.3.2.8). Catalysed by limonene-1,2-epoxide hydrolase: GJR95_38445.
1-Keto-D-chiro-inositol <=> 2,4,6/3,5-Pentahydroxycyclohexanone (R09952, EC 5.3.99.11). Catalysed by 2-keto-myo-inositol isomerase: GJR95_38745.
4-Hydroxy-3-methylbenzaldehyde <=> 4-Hydroxy-3-methylbenzoate. 4-Hydroxy-3-methylbenzaldehyde + NADP+ + H2O <=> 4-Hydroxy-3-methylbenzoate + NADPH + H+ (R11195, EC 1.2.1.96). Catalysed by 4-hydroxybenzaldehyde dehydrogenase (NADP+): GJR95_32230.
beta-L-Fucopyranose <=> L-Fucono-1,5-lactone. beta-L-Fucopyranose + NADP+ <=> L-Fucono-1,5-lactone + NADPH + H+ (R13105, EC 1.1.1.435). Catalysed by L-fucose dehydrogenase: GJR95_13760, GJR95_28290.
2-Aminoethylphosphonate <=> Phosphonoacetaldehyde. 2-Aminoethylphosphonate + Oxygen + H2O <=> Phosphonoacetaldehyde + Ammonia + Hydrogen peroxide (R13389, EC 1.5.3.27). Catalysed by 2-(methylaminoethyl)phosphonate oxidase: GJR95_31635.
3,24-Dioxocholest-4-en-26-oyl-CoA <=> 3-Oxochol-4-en-24-oyl-CoA. 3,24-Dioxocholest-4-en-26-oyl-CoA + CoA <=> 3-Oxochol-4-en-24-oyl-CoA + Propanoyl-CoA (R13467, EC 2.3.1.16). Catalysed by acetyl-CoA acyltransferase: GJR95_27105.
3,22-Dioxochol-4-en-24-oyl-CoA <=> 3-Oxopregnene-20-carboxyl-CoA. 3,22-Dioxochol-4-en-24-oyl-CoA + CoA <=> 3-Oxopregnene-20-carboxyl-CoA + Acetyl-CoA (R13471, EC 2.3.1.16). Catalysed by acetyl-CoA acyltransferase: GJR95_27105.
3-[(3aS,4S,5R,7aS)-5-Hydroxy-7a-methyl-1-oxooctahydro-1H-inden-4-yl]-3-oxopropanoyl-CoA <=> (3aS,4S,5R,7aS)-5-Hydroxy-7a-methyl-1-oxooctahydro-1H-indene-4-carboxyl-CoA + Acetyl-CoA. 3-[(3aS,4S,5R,7aS)-5-Hydroxy-7a-methyl-1-oxooctahydro-1H-inden-4-yl]-3-oxopropanoyl-CoA + CoA <=> (3aS,4S,5R,7aS)-5-Hydroxy-7a-methyl-1-oxooctahydro-1H-indene-4-carboxyl-CoA + Acetyl-CoA (R13479, EC 2.3.1.16). Catalysed by acetyl-CoA acyltransferase: GJR95_27105.
9-Carboxy-6-methyl-3,7-dioxononanoyl-CoA <=> 7-Carboxy-4-methyl-5-oxoheptanoyl-CoA. 9-Carboxy-6-methyl-3,7-dioxononanoyl-CoA + CoA <=> 7-Carboxy-4-methyl-5-oxoheptanoyl-CoA + Acetyl-CoA (R13483, EC 2.3.1.16). Catalysed by acetyl-CoA acyltransferase: GJR95_27105.

Other genes on the map
kduI (GJR95_03880): 5-dehydro-4-deoxy-D-glucuronate isomerase [K01815; EC 5.3.1.17]
kduI (GJR95_18725): 5-dehydro-4-deoxy-D-glucuronate isomerase [K01815; EC 5.3.1.17]
GJR95_18120: 2Fe-2S iron-sulfur cluster binding domain-containing protein [K04755]
GJR95_20585: cupin domain-containing protein [K26933; EC 4.2.99.25]
GJR95_13750: L-rhamnose mutarotase [K29028; EC 5.1.3.29]

Name of this pathway: Microbial metabolism in diverse environments - Spirosoma endbachense
KEGG pathway senf01120

Modules complete in this genome
Pentose phosphate pathway (Pentose phosphate cycle) (M00004)
Pentose phosphate pathway, oxidative phase, glucose-6P => ribulose-5P (M00006)
Pentose phosphate pathway, non-oxidative phase, fructose-6P => ribose-5P (M00007)
Galacturonate degradation, bacteria, galacturonate => pyruvate + glyceraldehyde-3P (M00631)
Phosphate acetyltransferase-acetate kinase pathway, acetyl-CoA => acetate (M00579)
Methylcitrate cycle (M00982)

Related pathways
Glycolysis / Gluconeogenesis; Citrate cycle (TCA cycle); Pentose phosphate pathway; Fructose and mannose metabolism; Ascorbate and aldarate metabolism; Purine metabolism; Glycine, serine and threonine metabolism; Lysine biosynthesis; Lysine degradation; Tyrosine metabolism; Phenylalanine metabolism; Chlorocyclohexane and chlorobenzene degradation; Benzoate degradation; Fluorobenzoate degradation; Phosphonate and phosphinate metabolism; Inositol phosphate metabolism; Pyruvate metabolism; Xylene degradation; Toluene degradation; Chloroalkane and chloroalkene degradation; Naphthalene degradation; Aminobenzoate degradation; Glyoxylate and dicarboxylate metabolism; Nitrotoluene degradation; Styrene degradation; Methane metabolism; Carbon fixation by Calvin cycle; Other carbon fixation pathways; Vitamin B6 metabolism; Nicotinate and nicotinamide metabolism; Limonene degradation; Pinene, camphor and geraniol degradation; Nitrogen metabolism; Sulfur metabolism; Caprolactam degradation
